A KEGG organism pathway
Organism: Staphylococcus aureus subsp. aureus ST228/10388 (MRSA) (Prokaryotes > Bacteria > Bacilli > Staphylococcus)
Genes are placed on KEGG's reference pathway by orthology. The organism may not use every step.

[Reactions]
* Catechol => 2-Hydroxymuconate semialdehyde. Catechol + Oxygen <=> 2-Hydroxymuconate semialdehyde (R00816, EC 1.13.11.2). Catalysed by catechol 2,3-dioxygenase: SAI1T1_2018770.
* Acetaldehyde => Acetyl-CoA. Acetaldehyde + CoA + NAD+ <=> Acetyl-CoA + NADH + H+ (R00228, EC 1.2.1.10). Catalysed by acetaldehyde dehydrogenase / alcohol dehydrogenase: adhE (SAI1T1_2001030).
* 4-Methylcatechol => 2-Hydroxy-5-methyl-cis,cis-muconic semialdehyde. 4-Methylcatechol + Oxygen <=> 2-Hydroxy-5-methyl-cis,cis-muconic semialdehyde (R05295, EC 1.13.11.2). Catalysed by catechol 2,3-dioxygenase: SAI1T1_2018770.
* 2,3-Dihydroxytoluene => 2-Hydroxy-6-keto-2,4-heptadienoate. 2,3-Dihydroxytoluene + Oxygen <=> 2-Hydroxy-6-keto-2,4-heptadienoate (R04089, EC 1.13.11.2). Catalysed by catechol 2,3-dioxygenase: SAI1T1_2018770.
* 3-Vinylcatechol => 2-Hydroxy-6-oxoocta-2,4,7-trienoate. 3-Vinylcatechol + Oxygen <=> 2-Hydroxy-6-oxoocta-2,4,7-trienoate (R05404, EC 1.13.11.2). Catalysed by catechol 2,3-dioxygenase: SAI1T1_2018770.
* 1-Hydroxymethylnaphthalene => 1-Naphthaldehyde. 1-Hydroxymethylnaphthalene + NAD+ <=> 1-Naphthaldehyde + NADH + H+ (R06917, EC 1.1.1.1). Catalysed by acetaldehyde dehydrogenase / alcohol dehydrogenase: adhE; alcohol dehydrogenase, propanol-preferring: SAI1T1_2004670.
* (2-Naphthyl)methanol => 2-Naphthaldehyde. (2-Naphthyl)methanol + NAD+ <=> 2-Naphthaldehyde + NADH + H+ (R06927, EC 1.1.1.1). Catalysed by acetaldehyde dehydrogenase / alcohol dehydrogenase: adhE; alcohol dehydrogenase, propanol-preferring: SAI1T1_2004670.

Name of this pathway: Degradation of aromatic compounds - Staphylococcus aureus subsp. aureus ST228/10388 (MRSA)
KEGG pathway saut01220
Class: Pathway map
